AGORA2 Staphylococcus aureus subsp aureus GR1: Histidine metabolism
Organism: Staphylococcus aureus subsp aureus GR1
17 reactions and 15 genes.

- ATP + 5-Phospho-alpha-D-ribose 1-diphosphate => Diphosphate + 1-(5-Phosphoribosyl)-ATP in the cytosol. ATP phosphoribosyltransferase (EC 2.4.2.17), encoded by 1144272.3.1203_2.peg.
- Water + 1-(5-Phosphoribosyl)-ATP => proton + Diphosphate + 1-(5-Phosphoribosyl)-AMP in the cytosol. phosphoribosyl-ATP pyrophosphatase (EC 3.6.1.31), encoded by 1144272.3.1195_5_4.peg.
- Water + 1-(5-Phosphoribosyl)-AMP => 1-(5-Phosphoribosyl)-5-[(5-phosphoribosylamino)methylideneamino]imidazole-4-carboxamide in the cytosol. phosphoribosyl-AMP cyclohydrolase (EC 3.5.4.19), encoded by 1144272.3.1195_5_4.peg.
- 1-(5-Phosphoribosyl)-5-[(5-phosphoribosylamino)methylideneamino]imidazole-4-carboxamide <=> 5-[(5-phospho-1-deoxyribulos-1-ylamino)methylideneamino]-1-(5-phosphoribosyl)imidazole-4-carboxamide in the cytosol. 1-(5-phosphoribosyl)-5-[(5-phosphoribosylamino)methylideneamino)imidazole-4-carboxamide isomerase (EC 5.3.1.16), encoded by 1144272.3.1197_6.peg.
- L-glutamine + 5-[(5-phospho-1-deoxyribulos-1-ylamino)methylideneamino]-1-(5-phosphoribosyl)imidazole-4-carboxamide => 5-Amino-1-(5-Phospho-D-ribosyl)imidazole-4-carboxamide + D-erythro-1-(Imidazol-4-yl)glycerol 3-phosphate + L-glutamate + proton in the cytosol. Imidazole-glycerol-3-phosphate synthase (EC 2.4.2.-), encoded by 1144272.3.1198_7.peg.
- D-erythro-1-(Imidazol-4-yl)glycerol 3-phosphate => Water + 3-(Imidazol-4-yl)-2-oxopropyl phosphate in the cytosol. imidazoleglycerol-phosphate dehydratase (EC 4.2.1.19), encoded by 1144272.3.1199_8.peg.
- 2-Oxoglutarate + L-Histidinol phosphate <=> L-glutamate + 3-(Imidazol-4-yl)-2-oxopropyl phosphate in the cytosol. Histidinol-phosphate aminotransferase (EC 2.6.1.9), encoded by 1144272.3.1200_9.peg.
- Water + L-Histidinol phosphate => L-Histidinol + hydrogenphosphate in the cytosol. histidinol-phosphatase (EC 3.1.3.15), no gene assigned.
- Water + L-Histidinol + 2 Nicotinamide adenine dinucleotide => 3 proton + L-histidine + 2 Nicotinamide adenine dinucleotide - reduced in the cytosol. histidinol dehydrogenase (EC 1.1.1.23), encoded by 1144272.3.1201_15.peg.
- L-histidine => Ammonium + Urocanate in the cytosol. Histidase (EC 4.3.1.3), encoded by OOK_RS0112855.
- Water + Urocanate => 4-Imidazolone-5-propanoate in the cytosol. Urocanase (EC 4.2.1.49), encoded by OOK_RS0110730.
- 4-Imidazolone-5-propanoate + Water => N-Formimidoyl-L-glutamate + proton in the cytosol. Imidazolonepropionase (EC 3.5.2.7), encoded by OOK_RS0110725.
- N-Formimidoyl-L-glutamate + Water + proton => Formamide + L-glutamate in the cytosol. formimidoylglutamase (EC 3.5.3.8), encoded by OOK_RS0107395.
- L-Histidinol + Nicotinamide adenine dinucleotide <=> proton + L-Histidinal + Nicotinamide adenine dinucleotide - reduced in the cytosol. L-histidinol:NAD+ oxidoreductase, encoded by OOK_RS0106610.
- Water + L-Histidinal + Nicotinamide adenine dinucleotide => 2 proton + L-histidine + Nicotinamide adenine dinucleotide - reduced in the cytosol. L-histidinal:NAD+ oxidoreductase, encoded by OOK_RS0106610.
- Water + imidazole-4-acetaldehyde + Nicotinamide adenine dinucleotide => 2 proton + imidazol-4-ylacetate + Nicotinamide adenine dinucleotide - reduced in the cytosol. Imidazole Acetaldeyde Dehydrogenase (EC 1.2.1.3), encoded by OOK_RS0109025 or OOK_RS0109385.
- Water + Indole-3-acetamide => indole-3-acetate + Ammonium in the cytosol. iad[c] amidohydrolase (EC 3.5.1.4), encoded by OOK_RS0100080.